One subsystem of SRR9206389.asm1 (Gibbons-Lab/2021_microbiome_course_data), a genome-scale metabolic model of an organism or community that the file does not name: 28 reactions and 32 genes.
The model file names no subsystems; reactions are grouped by the subsystem or pathway that their identifiers have in BiGG, VMH, KEGG or MetaCyc, so a group may be only a fragment of its pathway.

reaction | equation | compartment | EC | gene rule | PMID
Adenylosuccinate synthase | L-Aspartate + GTP + IMP -> N6-(1,2-Dicarboxyethyl)-AMP + GDP + 2 H+ + Phosphate | cytosol | 6.3.4.4 | k141_53_28 | -
Adenylsuccinate lyase | N6-(1,2-Dicarboxyethyl)-AMP <-> AMP + Fumarate | cytosol | 4.3.2.2 | k141_72_70 | -
Adenylosuccinate lyase | (S)-2-[5-Amino-1-(5-phospho-D-ribosyl)imidazole-4-carboxamido]succinate <-> 5-Amino-1-(5-Phospho-D-ribosyl)imidazole-4-carboxamide + Fumarate | cytosol | 4.3.2.2 | k141_72_70 | -
Phosphoribosylaminoimidazolecarboxamide formyltransferase | 10-Formyltetrahydrofolate + 5-Amino-1-(5-Phospho-D-ribosyl)imidazole-4-carboxamide <-> 5-Formamido-1-(5-phospho-D-ribosyl)imidazole-4-carboxamide + 5,6,7,8-Tetrahydrofolate | cytosol | 2.1.2.3 | k141_52_96 or k141_70_11 | -
IMP cyclohydrolase | H2O + IMP <-> 5-Formamido-1-(5-phospho-D-ribosyl)imidazole-4-carboxamide | cytosol | 2.1.2.3, 3.5.4.10 | k141_52_96 or k141_70_11 | -
Phosphoribosylglycinamide formyltransferase | 10-Formyltetrahydrofolate + N1-(5-Phospho-D-ribosyl)glycinamide <-> N2-Formyl-N1-(5-phospho-D-ribosyl)glycinamide + H+ + 5,6,7,8-Tetrahydrofolate | cytosol | 2.1.2.2 | k141_40_18 or k141_55_39 or k141_90_63 | -
Phosphoribosylformylglycinamidine synthase | ATP + N2-Formyl-N1-(5-phospho-D-ribosyl)glycinamide + L-Glutamine + H2O -> ADP + 2-(Formamido)-N1-(5-phospho-D-ribosyl)acetamidine + L-Glutamate + 2 H+ + Phosphate | cytosol | 6.3.5.3 | k141_67_359 | -
Phosphoribosylaminoimidazole synthase | ATP + 2-(Formamido)-N1-(5-phospho-D-ribosyl)acetamidine -> ADP + 5-amino-1-(5-phospho-D-ribosyl)imidazole + H+ + Phosphate | cytosol | 6.3.3.1 | k141_55_39 | -
Phosphoribosylaminoimidazole carboxylase | 5-amino-1-(5-phospho-D-ribosyl)imidazole + ATP + Bicarbonate -> 5-phosphoribosyl-5-carboxyaminoimidazole + ADP + H+ + Phosphate | cytosol | 6.3.4.18 | k141_27_30 or k141_90_63 | -
Phosphoribosylaminoimidazole carboxylase (mutase rxn) | 5-amino-1-(5-phospho-D-ribosyl)imidazole-4-carboxylate <-> 5-phosphoribosyl-5-carboxyaminoimidazole | cytosol | 5.4.99.18 | k141_27_30 | -
Fumarate dependent DHORD | (S)-Dihydroorotate + Fumarate -> Orotate + Succinate | cytosol | 1.3.98.1 | k141_35_121 or k141_67_52 or k141_90_71 | -
Orotate phosphoribosyltransferase | Orotidine 5'-phosphate + Diphosphate <-> Orotate + 5-Phospho-alpha-D-ribose 1-diphosphate | cytosol | 2.4.2.10 | k141_66_99 | -
Glutamine phosphoribosyldiphosphate amidotransferase | L-Glutamine + H2O + 5-Phospho-alpha-D-ribose 1-diphosphate -> L-Glutamate + Diphosphate + 5-Phospho-beta-D-ribosylamine | cytosol | 2.4.2.14 | k141_33_189 or k141_52_65 | -
Phosphoribosylglycinamide synthase | ATP + Glycine + 5-Phospho-beta-D-ribosylamine <-> ADP + N1-(5-Phospho-D-ribosyl)glycinamide + H+ + Phosphate | cytosol | 6.3.4.13 | k141_55_39 | -
GAR transformylase-T | ATP + Formate + N1-(5-Phospho-D-ribosyl)glycinamide -> ADP + N2-Formyl-N1-(5-phospho-D-ribosyl)glycinamide + H+ + Phosphate | cytosol | 2.1.2.- | k141_40_18 or k141_90_63 | -
Aspartate carbamoyltransferase | L-Aspartate + Carbamoyl phosphate -> N-Carbamoyl-L-aspartate + H+ + Phosphate | cytosol | 2.1.3.2 | k141_52_63 or k141_90_26 or (k141_67_174 and k141_90_26) or (k141_90_26 and k141_90_27) | -
Dihydroorotase | (S)-Dihydroorotate + H2O <-> N-Carbamoyl-L-aspartate + H+ | cytosol | 3.5.2.3 | k141_52_63 or k141_67_174 or k141_74_99 | -
CTP synthase (glutamine) | ATP + L-Glutamine + H2O + UTP -> ADP + CTP + L-Glutamate + 2 H+ + Phosphate | cytosol | 6.3.4.2 | k141_52_18 | -
Dihydoorotic acid dehydrogenase (quinone8) | (S)-Dihydroorotate + Ubiquinone-8 -> Orotate + Ubiquinol-8 | cytosol | - | k141_35_122 or k141_90_71 or (k141_35_121 and k141_35_122) | -
Dihydroorotic acid (menaquinone-8) | (S)-Dihydroorotate + Menaquinone 8 -> Menaquinol 8 + Orotate | cytosol | - | k141_90_71 or (k141_35_121 and k141_35_122) | -
Dihydoorotic acid dehydrogenase  irreversible | (S)-Dihydroorotate + O2 -> Hydrogen peroxide + Orotate | cytosol | 1.3.99.11 | k141_35_121 or (k141_35_121 and k141_35_122) | -
IMP dehydrogenase | H2O + IMP + NAD+ -> H+ + NADH + Xanthosine 5'-phosphate | cytosol | 1.1.1.205 | k141_69_142 or k141_72_16 | -
GMP synthase | ATP + Ammonium + Xanthosine 5'-phosphate -> AMP + GMP + 2 H+ + Diphosphate | cytosol | 6.3.5.2 | k141_58_17 or k141_67_113 | -
Guanylate kinase  GMPdATP | DATP + GMP <-> DADP + GDP | cytosol | 2.7.4.8 | k141_38_175 | -
GMP synthase | ATP + L-Glutamine + H2O + Xanthosine 5'-phosphate -> AMP + L-Glutamate + GMP + 2 H+ + Diphosphate | cytosol | 6.3.5.2 | k141_58_17 or k141_67_113 | -
Orotidine-5'-phosphate decarboxylase | H+ + Orotidine 5'-phosphate -> CO2 + UMP | cytosol | 4.1.1.23 | k141_61_12 | -
Phosphoribosylaminoimidazolesuccinocarboxamide synthase | 5-amino-1-(5-phospho-D-ribosyl)imidazole-4-carboxylate + L-Aspartate + ATP -> (S)-2-[5-Amino-1-(5-phospho-D-ribosyl)imidazole-4-carboxamido]succinate + ADP + H+ + Phosphate | cytosol | 6.3.2.6 | k141_61_20 | -
YUMP synthetase | Alpha-D-Ribose 5-phosphate + Uracil <-> H2O + Pseudouridine 5 phosphate | cytosol | - | k141_55_12 or (k141_66_79 and k141_72_71) | -

Genes: k141_72_70, k141_53_28, k141_52_96, k141_70_11, k141_27_30, k141_90_63, k141_52_63, k141_90_26, k141_67_174, k141_90_27, k141_52_18, k141_35_122, k141_90_71, k141_35_121, k141_67_52, k141_74_99, k141_40_18, k141_55_39, k141_38_175, k141_33_189, k141_52_65, k141_58_17, k141_67_113, k141_69_142, k141_72_16, k141_61_12, k141_66_99, k141_61_20, k141_67_359, k141_55_12, k141_66_79, k141_72_71

Subsystem: Purine and Pyrimidine Biosynthesis